Cardiolipin Biosynthesis CL(12:0/i-14:0/i-19:0/24:0) (SMP0620770)

Organism: Rattus norvegicus
Category: Metabolite Pathway / Metabolic
Propagated by homology from SMP0193843

Description
Cardiolipin (CL) is an important component of the inner mitochondrial membrane where it constitutes about 20% of the total lipid composition. It is essential for the optimal function of numerous enzymes that are involved in mitochondrial energy metabolism (Wikipedia). Cardiolipin biosynthesis occurs mainly in the mitochondria, but there also exists an alternative synthesis route for CDP-diacylglycerol that takes place in the endoplasmic reticulum. This second route may supplement this pathway. All membrane-localized enzymes are coloured dark green in the image. First, dihydroxyacetone phosphate (or glycerone phosphate) from glycolysis is used by the cytosolic enzyme glycerol-3-phosphate dehydrogenase [NAD(+)] to synthesize sn-glycerol 3-phosphate. Second, the mitochondrial outer membrane enzyme glycerol-3-phosphate acyltransferase esterifies an acyl-group to the sn-1 position of sn-glycerol 3-phosphate to form 1-acyl-sn-glycerol 3-phosphate (lysophosphatidic acid or LPA). Third, the enzyme 1-acyl-sn-glycerol-3-phosphate acyltransferase converts LPA into phosphatidic acid (PA or 1,2-diacyl-sn-glycerol 3-phosphate) by esterifying an acyl-group to the sn-2 position of the glycerol backbone. PA is then transferred to the inner mitochondrial membrane to continue cardiolipin synthesis. Fourth, magnesium-dependent phosphatidate cytidylyltransferase catalyzes the conversion of PA into CDP-diacylglycerol. Fifth, CDP-diacylglycerol--glycerol-3-phosphate 3-phosphatidyltransferase synthesizes phosphatidylglycerophosphate (PGP). Sixth, phosphatidylglycerophosphatase and protein-tyrosine phosphatase dephosphorylates PGP to form phosphatidylglycerol (PG). Last, cardiolipin synthase catalyzes the synthesis of cardiolipin by transferring a phosphatidyl group from a second CDP-diacylglycerol to PG. It requires a divalent metal cation cofactor.

References
PMID 15057822, PMID 22673903, PMID 15489334, PMID 15632090